A KEGG organism pathway
Organism: Streptococcus suis A7 (serotype 2) (Prokaryotes > Bacteria > Bacilli > Streptococcus)
Genes are placed on KEGG's reference pathway by orthology. The organism may not use every step.

[Genes]
* SSUA7_1409: putative lipoprotein [K13730]
* SSUA7_0703: muramidase-released protein [K13732]

The pathway described above: Bacterial invasion of epithelial cells - Streptococcus suis A7 (serotype 2)
KEGG pathway ssf05100
Class: Human Diseases > Infectious disease: bacterial
